One subsystem of AGORA2 Blautia torques ERR2230088, a genome-scale metabolic model of Blautia torques ERR2230088, version 2.01: 155 reactions and 14 genes (part 2 of 2).

- H2O + Phosphatidylglycerophosphate (14-methyl-hexadecanoyl, anteiso-C17) => Phosphatidylglycerol (14-methyl-hexadecanoyl, anteiso-C17) + phosphate in the cytosol. anteisoheptadecanoyl-Phosphatidylglycerophosphate phosphohydrolase (EC 3.1.3.27), encoded by ERR2230088.contigs.RAST.CDS.984.
- CDP-1,2-dianteisoheptadecanoylglycerol (14-methyl-hexadecanoyl, anteiso-C17) + L-serine => CMP + H+ + Phosphatidylserine (14-methyl-hexadecanoyl, anteiso-C17) in the cytosol. anteisoheptadecanoyl-CDPdiacylglycerol-serine O-phosphatidyltransferase (EC 2.7.8.8), no gene assigned.
- H+ + Phosphatidylserine (14-methyl-hexadecanoyl, anteiso-C17) => CO2 + Phosphatidylethanolamine (14-methyl-hexadecanoyl, anteiso-C17) in the cytosol. anteisoheptadecanoyl-phosphatidylserine decarboxylase (EC 4.1.1.65), no gene assigned.
- Glycerol 3-phosphate + H+ + fa1coa,Iso-C14:0 CoA Isotetradecanoyl-CoA => 1-isotetradecanoyl-sn-glycerol 3-phosphate (12-methyl-tridecanoyl, iso-C14) + CoA in the cytosol. isotetradecanoyl-glycerol-3-phosphate O-acyltransferase (EC 2.3.1.15), encoded by ERR2230088.contigs.RAST.CDS.1147 and ERR2230088.contigs.RAST.CDS.1156.
- 1-isotetradecanoyl-sn-glycerol 3-phosphate (12-methyl-tridecanoyl, iso-C14) + fa1coa,Iso-C14:0 CoA Isotetradecanoyl-CoA => CoA + H+ + 1,2-diisotetradecanoyl-sn-glycerol 3-phosphate (12-methyl-tridecanoyl, iso-C14) in the cytosol. isotetradecanoyl-1-acylglycerol-3-phosphate O-acyltransferase (EC 2.3.1.51), encoded by ERR2230088.contigs.RAST.CDS.216 or ERR2230088.contigs.RAST.CDS.733.
- CTP + H+ + 1,2-diisotetradecanoyl-sn-glycerol 3-phosphate (12-methyl-tridecanoyl, iso-C14) => CDP-1,2-diisotetradecanoylglycerol (12-methyl-tridecanoyl, iso-C14) + Diphosphate in the cytosol. isotetradecanoyl-phosphatidate cytidylyltransferase (EC 2.7.7.41), encoded by ERR2230088.contigs.RAST.CDS.155.
- CDP-1,2-diisotetradecanoylglycerol (12-methyl-tridecanoyl, iso-C14) + Glycerol 3-phosphate => CMP + H+ + Phosphatidylglycerophosphate (12-methyltridecanoyl, iso-C14) in the cytosol. isotetradecanoyl-CDPdiacylglycerolsn-glycerol-3-phosphate 3-phosphatidyltransferase (EC 2.7.8.5), encoded by ERR2230088.contigs.RAST.CDS.1175.
- H2O + Phosphatidylglycerophosphate (12-methyltridecanoyl, iso-C14) => Phosphatidylglycerol (12-methyltridecanoyl, iso-C14) + phosphate in the cytosol. isotetradecanoyl-Phosphatidylglycerophosphate phosphohydrolase (EC 3.1.3.27), encoded by ERR2230088.contigs.RAST.CDS.984.
- Glycerol 3-phosphate + H+ + fa3coa,Iso-C15:0 CoA Isopentadecanoyl-CoA => 1-isopentadecanoyl-sn-glycerol 3-phosphate (13-methyl-tetradecanoyl, iso-C15) + CoA in the cytosol. isopentadecanoyl-glycerol-3-phosphate O-acyltransferase (EC 2.3.1.15), encoded by ERR2230088.contigs.RAST.CDS.1147 and ERR2230088.contigs.RAST.CDS.1156.
- 1-isopentadecanoyl-sn-glycerol 3-phosphate (13-methyl-tetradecanoyl, iso-C15) + fa3coa,Iso-C15:0 CoA Isopentadecanoyl-CoA => CoA + H+ + 1,2-diisopentadecanoyl-sn-glycerol 3-phosphate (13-methyl-tetradecanoyl, iso-C15) in the cytosol. isopentadecanoyl-1-acylglycerol-3-phosphate O-acyltransferase (EC 2.3.1.51), encoded by ERR2230088.contigs.RAST.CDS.733 or ERR2230088.contigs.RAST.CDS.216.
- CTP + H+ + 1,2-diisopentadecanoyl-sn-glycerol 3-phosphate (13-methyl-tetradecanoyl, iso-C15) => CDP-1,2-diisopentadecanoylglycerol (13-methyl-tetradecanoyl, iso-C15) + Diphosphate in the cytosol. isopentadecanoyl-phosphatidate cytidylyltransferase (EC 2.7.7.41), encoded by ERR2230088.contigs.RAST.CDS.155.
- CDP-1,2-diisopentadecanoylglycerol (13-methyl-tetradecanoyl, iso-C15) + Glycerol 3-phosphate => CMP + H+ + Phosphatidylglycerophosphate (13-methyltetradecanoyl, iso-C15) in the cytosol. isopentadecanoyl-CDPdiacylglycerolsn-glycerol-3-phosphate 3-phosphatidyltransferase (EC 2.7.8.5), encoded by ERR2230088.contigs.RAST.CDS.1175.
- H2O + Phosphatidylglycerophosphate (13-methyltetradecanoyl, iso-C15) => Phosphatidylglycerol (13-methyltetradecanoyl, iso-C15) + phosphate in the cytosol. isopentadecanoyl-Phosphatidylglycerophosphate phosphohydrolase (EC 3.1.3.27), encoded by ERR2230088.contigs.RAST.CDS.984.
- Glycerol 3-phosphate + H+ + fa6coa,Iso-C16:0 CoA Isohexadecanoyl-CoA => 1-isohexadecanoyl-sn-glycerol 3-phosphate (14-methyl-pentadecanoyl, iso-C16) + CoA in the cytosol. isohexadecanoyl-glycerol-3-phosphate O-acyltransferase (EC 2.3.1.15), encoded by ERR2230088.contigs.RAST.CDS.1156 and ERR2230088.contigs.RAST.CDS.1147.
- 1-isohexadecanoyl-sn-glycerol 3-phosphate (14-methyl-pentadecanoyl, iso-C16) + fa6coa,Iso-C16:0 CoA Isohexadecanoyl-CoA => CoA + H+ + 1,2-diisohexadecanoyl-sn-glycerol 3-phosphate (14-methyl-pentadecanoyl, iso-C16) in the cytosol. isohexadecanoyl-1-acylglycerol-3-phosphate O-acyltransferase (EC 2.3.1.51), encoded by ERR2230088.contigs.RAST.CDS.216 or ERR2230088.contigs.RAST.CDS.733.
- CTP + H+ + 1,2-diisohexadecanoyl-sn-glycerol 3-phosphate (14-methyl-pentadecanoyl, iso-C16) => CDP-1,2-diisohexadecanoylglycerol (14-methyl-pentadecanoyl, iso-C16) + Diphosphate in the cytosol. isohexadecanoyl-phosphatidate cytidylyltransferase (EC 2.7.7.41), encoded by ERR2230088.contigs.RAST.CDS.155.
- CDP-1,2-diisohexadecanoylglycerol (14-methyl-pentadecanoyl, iso-C16) + Glycerol 3-phosphate => CMP + H+ + Phosphatidylglycerophosphate (14-methylpentadecanoyl, iso-C16) in the cytosol. isohexadecanoyl-CDPdiacylglycerolsn-glycerol-3-phosphate 3-phosphatidyltransferase (EC 2.7.8.5), encoded by ERR2230088.contigs.RAST.CDS.1175.
- H2O + Phosphatidylglycerophosphate (14-methylpentadecanoyl, iso-C16) => Phosphatidylglycerol (14-methylpentadecanoyl, iso-C16) + phosphate in the cytosol. isohexadecanoyl-Phosphatidylglycerophosphate phosphohydrolase (EC 3.1.3.27), encoded by ERR2230088.contigs.RAST.CDS.984.
- Glycerol 3-phosphate + fa11coa, Iso-C17:0 CoA Isoheptadecanoyl-CoA => 1-isoheptadecanoyl-sn-glycerol 3-phosphate (15-methyl-hexadecanoyl, iso-C17) + CoA in the cytosol. isoheptadecanoyl-glycerol-3-phosphate O-acyltransferase (EC 2.3.1.15), encoded by ERR2230088.contigs.RAST.CDS.1156 and ERR2230088.contigs.RAST.CDS.1147.
- 1-isoheptadecanoyl-sn-glycerol 3-phosphate (15-methyl-hexadecanoyl, iso-C17) + fa11coa, Iso-C17:0 CoA Isoheptadecanoyl-CoA => CoA + 1,2-diisoheptadecanoyl-sn-glycerol 3-phosphate (15-methyl-hexadecanoyl, iso-C17) in the cytosol. isoheptadecanoyl-1-acylglycerol-3-phosphate O-acyltransferase (EC 2.3.1.51), encoded by ERR2230088.contigs.RAST.CDS.216 or ERR2230088.contigs.RAST.CDS.733.
- CTP + H+ + 1,2-diisoheptadecanoyl-sn-glycerol 3-phosphate (15-methyl-hexadecanoyl, iso-C17) => CDP-1,2-diisoheptadecanoylglycerol (15-methyl-hexadecanoyl, iso-C17) + Diphosphate in the cytosol. isoheptadecanoyl-phosphatidate cytidylyltransferase (EC 2.7.7.41), encoded by ERR2230088.contigs.RAST.CDS.155.
- CDP-1,2-diisoheptadecanoylglycerol (15-methyl-hexadecanoyl, iso-C17) + Glycerol 3-phosphate => CMP + H+ + Phosphatidylglycerophosphate (15-methyl-hexadecanoyl, iso-C17) in the cytosol. isoheptadecanoyl-CDPdiacylglycerolsn-glycerol-3-phosphate 3-phosphatidyltransferase (EC 2.7.8.5), encoded by ERR2230088.contigs.RAST.CDS.1175.
- H2O + Phosphatidylglycerophosphate (15-methyl-hexadecanoyl, iso-C17) => Phosphatidylglycerol (15-methyl-hexadecanoyl, iso-C17) + phosphate in the cytosol. isoheptadecanoyl-Phosphatidylglycerophosphate phosphohydrolase (EC 3.1.3.27), encoded by ERR2230088.contigs.RAST.CDS.984.
- CDP-1,2-diisoheptadecanoylglycerol (15-methyl-hexadecanoyl, iso-C17) + L-serine => CMP + H+ + Phosphatidylserine (15-methyl-hexadecanoyl, iso-C17) in the cytosol. isoheptadecanoyl-CDPdiacylglycerol-serine O-phosphatidyltransferase (EC 2.7.8.8), no gene assigned.
- H+ + Phosphatidylserine (15-methyl-hexadecanoyl, iso-C17) => CO2 + Phosphatidylethanolamine (15-methyl-hexadecanoyl, iso-C17) in the cytosol. isoheptadecanoyl-phosphatidylserine decarboxylase (EC 4.1.1.65), no gene assigned.
- CTP + Glycerol 3-phosphate + H+ => CDPglycerol + Diphosphate in the cytosol. glycerol-3-phosphate cytidylyltransferase (EC 2.7.7.39), no gene assigned.
- Glycerol 3-phosphate + NAD+ <=> Dihydroxyacetone phosphate + H+ + NADH in the cytosol. Glycerol-3-Phosphate Dehydrogenase (NAD) (EC 1.1.1.94), encoded by ERR2230088.contigs.RAST.CDS.1157.
- Dihydroxyacetone phosphate + H2O => glycerone + phosphate in the cytosol. Alkaline Phosphatase (EC 3.1.3.1), encoded by ERR2230088.contigs.RAST.CDS.1908.
- Glycerol 3-phosphate + NADP+ => Dihydroxyacetone phosphate + H+ + NADPH in the cytosol. glycerol-3-phosphate dehydrogenase (NADP) (EC 1.1.1.94), encoded by ERR2230088.contigs.RAST.CDS.1157.
- 1,2-Diacyl-sn-glycerol (didodecanoyl, n-C12:0) + ATP => ADP + H+ + 1,2-didodecanoyl-sn-glycerol 3-phosphate in the cytosol. diacylglycerol kinase (n-C12:0) (EC 2.7.1.107), encoded by ERR2230088.contigs.RAST.CDS.1696.
- 1,2-Diacyl-sn-glycerol (ditetradecanoyl, n-C14:0) + ATP => ADP + H+ + 1,2-ditetradecanoyl-sn-glycerol 3-phosphate in the cytosol. diacylglycerol kinase (n-C14:0) (EC 2.7.1.107), encoded by ERR2230088.contigs.RAST.CDS.1696.
- 1,2-Diacyl-sn-glycerol (ditetradec-7-enoyl, n-C14:1) + ATP => ADP + H+ + 1,2-ditetradec-7-enoyl-sn-glycerol 3-phosphate in the cytosol. diacylglycerol kinase (n-C14:1) (EC 2.7.1.107), encoded by ERR2230088.contigs.RAST.CDS.1696.
- 1,2-Diacyl-sn-glycerol (dihexadecanoyl, n-C16:0) + ATP => ADP + H+ + 1,2-dihexadecanoyl-sn-glycerol 3-phosphate in the cytosol. diacylglycerol kinase (n-C16:0) (EC 2.7.1.107), encoded by ERR2230088.contigs.RAST.CDS.1696.
- 1,2-Diacyl-sn-glycerol (dihexadec-9-enoyl, n-C16:1) + ATP => ADP + H+ + 1,2-dihexadec-9-enoyl-sn-glycerol 3-phosphate in the cytosol. diacylglycerol kinase (n-C16:1) (EC 2.7.1.107), encoded by ERR2230088.contigs.RAST.CDS.1696.
- 1,2-Diacyl-sn-glycerol (dioctadecanoyl, n-C18:0) + ATP => ADP + H+ + 1,2-dioctadecanoyl-sn-glycerol 3-phosphate in the cytosol. diacylglycerol kinase (n-C18:0) (EC 2.7.1.107), encoded by ERR2230088.contigs.RAST.CDS.1696.
- 1,2-Diacyl-sn-glycerol (dioctadec-11-enoyl, n-C18:1) + ATP => ADP + H+ + 1,2-dioctadec-11-enoyl-sn-glycerol 3-phosphate in the cytosol. diacylglycerol kinase (n-C18:1) (EC 2.7.1.107), encoded by ERR2230088.contigs.RAST.CDS.1696.
- 1,2-Dianteisoheptadecanoyl-sn-glycerol + ATP => ADP + H+ + 1,2-dianteisoheptadecanoyl-sn-glycerol 3-phosphate (14-methyl-hexadecanoyl, anteiso-C17) in the cytosol. anteisoheptadecanoyl-Diacylglycerol kinase (EC 2.7.1.107), encoded by ERR2230088.contigs.RAST.CDS.1696.
- 1,2-Dianteisopentadecanoyl-sn-glycerol + ATP => ADP + H+ + 1,2-dianteisopentadecanoyl-sn-glycerol 3-phosphate (12-methyl-tetradecanoyl, anteiso-C15) in the cytosol. anteisopentadecanoyl-Diacylglycerol kinase (EC 2.7.1.107), encoded by ERR2230088.contigs.RAST.CDS.1696.
- 1,2-Diisoheptadecanoyl-sn-glycerol + ATP => ADP + H+ + 1,2-diisoheptadecanoyl-sn-glycerol 3-phosphate (15-methyl-hexadecanoyl, iso-C17) in the cytosol. isoheptadecanoyl-Diacylglycerol kinase (EC 2.7.1.107), encoded by ERR2230088.contigs.RAST.CDS.1696.
- 1,2-Diisohexadecanoyl-sn-glycerol + ATP => ADP + H+ + 1,2-diisohexadecanoyl-sn-glycerol 3-phosphate (14-methyl-pentadecanoyl, iso-C16) in the cytosol. isohexadecanoyl-Diacylglycerol kinase (EC 2.7.1.107), encoded by ERR2230088.contigs.RAST.CDS.1696.
- 1,2-Diisopentadecanoyl-sn-glycerol + ATP => ADP + H+ + 1,2-diisopentadecanoyl-sn-glycerol 3-phosphate (13-methyl-tetradecanoyl, iso-C15) in the cytosol. isopentadecanoyl-Diacylglycerol kinase (EC 2.7.1.107), encoded by ERR2230088.contigs.RAST.CDS.1696.
- 1,2-Diisotetradecanoyl-sn-glycerol + ATP => ADP + H+ + 1,2-diisotetradecanoyl-sn-glycerol 3-phosphate (12-methyl-tridecanoyl, iso-C14) in the cytosol. isotetradecanoyl-Diacylglycerol kinase (EC 2.7.1.107), encoded by ERR2230088.contigs.RAST.CDS.1696.
- 1-Acyl-sn-glycero-3-phosphoethanolamine (n-C12:0) + H2O => laurate + sn-Glycero-3-phosphoethanolamine + H+ in the cytosol. Lysophospholipase L1 (2-acylglycerophosphoethanolamine, n-C12:0) (EC 3.1.1.5), encoded by ERR2230088.contigs.RAST.CDS.776.
- 1-Acyl-sn-glycero-3-phosphoethanolamine (n-C14:0) + H2O => sn-Glycero-3-phosphoethanolamine + H+ + tetradecanoate (n-C14:0) in the cytosol. Lysophospholipase L1 (2-acylglycerophosphoethanolamine, n-C14:0) (EC 3.1.1.5), encoded by ERR2230088.contigs.RAST.CDS.776.
- 1-Acyl-sn-glycero-3-phosphoethanolamine (n-C14:1) + H2O => sn-Glycero-3-phosphoethanolamine + H+ + tetradecenoate (n-C14:1) in the cytosol. Lysophospholipase L1 (2-acylglycerophosphoethanolamine, n-C14:1) (EC 3.1.1.5), encoded by ERR2230088.contigs.RAST.CDS.776.
- 1-Acyl-sn-glycero-3-phosphoethanolamine (n-C16:0) + H2O => sn-Glycero-3-phosphoethanolamine + H+ + Hexadecanoate (n-C16:0) in the cytosol. Lysophospholipase L1 (2-acylglycerophosphoethanolamine, n-C16:0) (EC 3.1.1.5), encoded by ERR2230088.contigs.RAST.CDS.776.
- 1-Acyl-sn-glycero-3-phosphoethanolamine (n-C16:1) + H2O => sn-Glycero-3-phosphoethanolamine + H+ + Hexadecenoate (n-C16:1) in the cytosol. Lysophospholipase L1 (2-acylglycerophosphoethanolamine, n-C16:1) (EC 3.1.1.5), encoded by ERR2230088.contigs.RAST.CDS.776.
- 1-Acyl-sn-glycero-3-phosphoethanolamine (n-C18:0) + H2O => sn-Glycero-3-phosphoethanolamine + H+ + octadecanoate (n-C18:0) in the cytosol. Lysophospholipase L1 (2-acylglycerophosphoethanolamine, n-C18:0) (EC 3.1.1.5), encoded by ERR2230088.contigs.RAST.CDS.776.
- 1-Acyl-sn-glycero-3-phosphoethanolamine (n-C18:1) + H2O => sn-Glycero-3-phosphoethanolamine + H+ + octadecenoate (n-C18:1) in the cytosol. Lysophospholipase L1 (2-acylglycerophosphoethanolamine, n-C18:1) (EC 3.1.1.5), encoded by ERR2230088.contigs.RAST.CDS.776.
- 1-Acyl-sn-glycero-3-phosphoglycerol (n-C12:0) + H2O => laurate + Glycerophosphoglycerol + H+ in the cytosol. Lysophospholipase L1 (2-acylglycerophosphoglycerol, n-C12:0) (EC 3.1.1.5), encoded by ERR2230088.contigs.RAST.CDS.776.
- 1-Acyl-sn-glycero-3-phosphoglycerol (n-C14:0) + H2O => Glycerophosphoglycerol + H+ + tetradecanoate (n-C14:0) in the cytosol. Lysophospholipase L1 (2-acylglycerophosphoglycerol, n-C14:0) (EC 3.1.1.5), encoded by ERR2230088.contigs.RAST.CDS.776.
- 1-Acyl-sn-glycero-3-phosphoglycerol (n-C14:1) + H2O => Glycerophosphoglycerol + H+ + tetradecenoate (n-C14:1) in the cytosol. Lysophospholipase L1 (2-acylglycerophosphoglycerol, n-C14:1) (EC 3.1.1.5), encoded by ERR2230088.contigs.RAST.CDS.776.
- 1-Acyl-sn-glycero-3-phosphoglycerol (n-C16:0) + H2O => Glycerophosphoglycerol + H+ + Hexadecanoate (n-C16:0) in the cytosol. Lysophospholipase L1 (2-acylglycerophosphoglycerol, n-C16:0) (EC 3.1.1.5), encoded by ERR2230088.contigs.RAST.CDS.776.
- 1-Acyl-sn-glycero-3-phosphoglycerol (n-C16:1) + H2O => Glycerophosphoglycerol + H+ + Hexadecenoate (n-C16:1) in the cytosol. Lysophospholipase L1 (2-acylglycerophosphoglycerol, n-C16:1) (EC 3.1.1.5), encoded by ERR2230088.contigs.RAST.CDS.776.
- 1-Acyl-sn-glycero-3-phosphoglycerol (n-C18:0) + H2O => Glycerophosphoglycerol + H+ + octadecanoate (n-C18:0) in the cytosol. Lysophospholipase L1 (2-acylglycerophosphoglycerol, n-C18:0) (EC 3.1.1.5), encoded by ERR2230088.contigs.RAST.CDS.776.
- 1-Acyl-sn-glycero-3-phosphoglycerol (n-C18:1) + H2O => Glycerophosphoglycerol + H+ + octadecenoate (n-C18:1) in the cytosol. Lysophospholipase L1 (2-acylglycerophosphoglycerol, n-C18:1) (EC 3.1.1.5), encoded by ERR2230088.contigs.RAST.CDS.776.
- 2-dodecanoyl-sn-glycerol 3-phosphate + H2O => laurate + Glycerol 3-phosphate + 2 H+ in the cytosol. Lysophospholipase L2 (2-acylglycerophosphotidate, n-C12:0) (EC 3.1.1.5), encoded by ERR2230088.contigs.RAST.CDS.776.
- 2-tetradecanoyl-sn-glycerol 3-phosphate + H2O => Glycerol 3-phosphate + 2 H+ + tetradecanoate (n-C14:0) in the cytosol. Lysophospholipase L2 (2-acylglycerophosphotidate, n-C14:0) (EC 3.1.1.5), encoded by ERR2230088.contigs.RAST.CDS.776.
- 2-tetradec-7-enoyl-sn-glycerol 3-phosphate + H2O => Glycerol 3-phosphate + 2 H+ + tetradecenoate (n-C14:1) in the cytosol. Lysophospholipase L2 (2-acylglycerophosphotidate, n-C14:1) (EC 3.1.1.5), encoded by ERR2230088.contigs.RAST.CDS.776.
- 2-hexadecanoyl-sn-glycerol 3-phosphate + H2O => Glycerol 3-phosphate + 2 H+ + Hexadecanoate (n-C16:0) in the cytosol. Lysophospholipase L2 (2-acylglycerophosphotidate, n-C16:0) (EC 3.1.1.5), encoded by ERR2230088.contigs.RAST.CDS.776.
- 2-hexadec-9-enoyl-sn-glycerol 3-phosphate + H2O => Glycerol 3-phosphate + 2 H+ + Hexadecenoate (n-C16:1) in the cytosol. Lysophospholipase L2 (2-acylglycerophosphotidate, n-C16:1) (EC 3.1.1.5), encoded by ERR2230088.contigs.RAST.CDS.776.
- 2-octadecanoyl-sn-glycerol 3-phosphate + H2O => Glycerol 3-phosphate + 2 H+ + octadecanoate (n-C18:0) in the cytosol. Lysophospholipase L2 (2-acylglycerophosphotidate, n-C18:0) (EC 3.1.1.5), encoded by ERR2230088.contigs.RAST.CDS.776.
- 2-octadec-11-enoyl-sn-glycerol 3-phosphate + H2O => Glycerol 3-phosphate + 2 H+ + octadecenoate (n-C18:1) in the cytosol. Lysophospholipase L2 (2-acylglycerophosphotidate, n-C18:1) (EC 3.1.1.5), encoded by ERR2230088.contigs.RAST.CDS.776.
- 2-Acyl-sn-glycero-3-phosphoethanolamine (n-C12:0) + H2O => laurate + sn-Glycero-3-phosphoethanolamine + H+ in the cytosol. Lysophospholipase L2 (2-acylglycerophosphoethanolamine, n-C12:0) (EC 3.1.1.5), encoded by ERR2230088.contigs.RAST.CDS.776.
- 2-Acyl-sn-glycero-3-phosphoethanolamine (n-C14:0) + H2O => sn-Glycero-3-phosphoethanolamine + H+ + tetradecanoate (n-C14:0) in the cytosol. Lysophospholipase L2 (2-acylglycerophosphoethanolamine, n-C14:0) (EC 3.1.1.5), encoded by ERR2230088.contigs.RAST.CDS.776.
- 2-Acyl-sn-glycero-3-phosphoethanolamine (n-C14:1) + H2O => sn-Glycero-3-phosphoethanolamine + H+ + tetradecenoate (n-C14:1) in the cytosol. Lysophospholipase L2 (2-acylglycerophosphoethanolamine, n-C14:1) (EC 3.1.1.5), encoded by ERR2230088.contigs.RAST.CDS.776.
- 2-Acyl-sn-glycero-3-phosphoethanolamine (n-C16:0) + H2O => sn-Glycero-3-phosphoethanolamine + H+ + Hexadecanoate (n-C16:0) in the cytosol. Lysophospholipase L2 (2-acylglycerophosphoethanolamine, n-C16:0) (EC 3.1.1.5), encoded by ERR2230088.contigs.RAST.CDS.776.
- 2-Acyl-sn-glycero-3-phosphoethanolamine (n-C16:1) + H2O => sn-Glycero-3-phosphoethanolamine + H+ + Hexadecenoate (n-C16:1) in the cytosol. Lysophospholipase L2 (2-acylglycerophosphoethanolamine, n-C16:1) (EC 3.1.1.5), encoded by ERR2230088.contigs.RAST.CDS.776.
- 2-Acyl-sn-glycero-3-phosphoethanolamine (n-C18:0) + H2O => sn-Glycero-3-phosphoethanolamine + H+ + octadecanoate (n-C18:0) in the cytosol. Lysophospholipase L2 (2-acylglycerophosphoethanolamine, n-C18:0) (EC 3.1.1.5), encoded by ERR2230088.contigs.RAST.CDS.776.
- 2-Acyl-sn-glycero-3-phosphoethanolamine (n-C18:1) + H2O => sn-Glycero-3-phosphoethanolamine + H+ + octadecenoate (n-C18:1) in the cytosol. Lysophospholipase L2 (2-acylglycerophosphoethanolamine, n-C18:1) (EC 3.1.1.5), encoded by ERR2230088.contigs.RAST.CDS.776.
- 2-Acyl-sn-glycero-3-phosphoglycerol (n-C12:0) + H2O => laurate + Glycerophosphoglycerol + H+ in the cytosol. Lysophospholipase L2 (2-acylglycerophosphoglycerol, n-C12:0) (EC 3.1.1.5), encoded by ERR2230088.contigs.RAST.CDS.776.
- 2-Acyl-sn-glycero-3-phosphoglycerol (n-C14:0) + H2O => Glycerophosphoglycerol + H+ + tetradecanoate (n-C14:0) in the cytosol. Lysophospholipase L2 (2-acylglycerophosphoglycerol, n-C14:0) (EC 3.1.1.5), encoded by ERR2230088.contigs.RAST.CDS.776.
- 2-Acyl-sn-glycero-3-phosphoglycerol (n-C14:1) + H2O => Glycerophosphoglycerol + H+ + tetradecenoate (n-C14:1) in the cytosol. Lysophospholipase L2 (2-acylglycerophosphoglycerol, n-C14:1) (EC 3.1.1.5), encoded by ERR2230088.contigs.RAST.CDS.776.
- 2-Acyl-sn-glycero-3-phosphoglycerol (n-C16:0) + H2O => Glycerophosphoglycerol + H+ + Hexadecanoate (n-C16:0) in the cytosol. Lysophospholipase L2 (2-acylglycerophosphoglycerol, n-C16:0) (EC 3.1.1.5), encoded by ERR2230088.contigs.RAST.CDS.776.
- 2-Acyl-sn-glycero-3-phosphoglycerol (n-C16:1) + H2O => Glycerophosphoglycerol + H+ + Hexadecenoate (n-C16:1) in the cytosol. Lysophospholipase L2 (2-acylglycerophosphoglycerol, n-C16:1) (EC 3.1.1.5), encoded by ERR2230088.contigs.RAST.CDS.776.
- 2-Acyl-sn-glycero-3-phosphoglycerol (n-C18:0) + H2O => Glycerophosphoglycerol + H+ + octadecanoate (n-C18:0) in the cytosol. Lysophospholipase L2 (2-acylglycerophosphoglycerol, n-C18:0) (EC 3.1.1.5), encoded by ERR2230088.contigs.RAST.CDS.776.
- 2-Acyl-sn-glycero-3-phosphoglycerol (n-C18:1) + H2O => Glycerophosphoglycerol + H+ + octadecenoate (n-C18:1) in the cytosol. Lysophospholipase L2 (2-acylglycerophosphoglycerol, n-C18:1) (EC 3.1.1.5), encoded by ERR2230088.contigs.RAST.CDS.776.

Subsystem: Glycerophospholipid metabolism